Selenocompound metabolism in Thermus thermophilus JL-18
Subsystem of Path2Models BMID000000142516, a genome-scale metabolic model of Thermus thermophilus JL-18. It holds 8 reactions and 8 genes.
The model assigns no subsystems; reactions are grouped by the KEGG pathway of their KEGG reaction, so a group may be only a fragment of its pathway. Arrows are two-way because the pipeline did not curate directions.

1. Hydrogen selenide:NADP+ oxidoreductase (MNXR15372_i), EC 1.8.1.2, 1.8.1.9
   2 H(+) + 3 H2O + 3 NADP(+) + hydrogen selenide <-> 5 H(+) + selenous acid + 3 NADPH  (intracellular)
   Genes: TtJL18_0837 or TtJL18_1615 or TtJL18_2001

2. L-selenocysteine selenide-lyase (L-alanine-forming) (MNXR57189_i), EC 4.4.1.16
   H(+) + L-alanine zwitterion + an oxidized electron acceptor + hydrogen selenide <-> AH2 + L-selenocysteine zwitterion  (intracellular)
   Genes: TtJL18_0310

3. ATP:selenate adenylyltransferase (MNXR55908_i), EC 2.7.7.4
   2 H(+) + selenic acid + ATP <-> 2 H(+) + diphosphate(3-) + adenosine 5'-phosphoselenate  (intracellular)
   Genes: TtJL18_1405

4. Selenomethionine:tRNAMet ligase (AMP-forming) (MNXR59708_i), EC 6.1.1.10
   diphosphate(3-) + AMP + Sem-tRNA(Met) <-> L-selenomethionine + ATP + tRNA(Met)  (intracellular)
   Genes: TtJL18_0752

5. 5-methyltetrahydropteroyltri-L-glutamate:L-selenohomocysteine Se-methyltransferase (MNXR61122_i), EC 2.1.1.13, 2.1.1.14
   5 H(+) + L-selenomethionine + tetrahydropteroyltri-L-glutamate(4-) <-> 5 H(+) + selenohomocysteine + 5-methyltetrahydropteroyltri-L-glutamate(4-)  (intracellular)
   Genes: TtJL18_1453

6. Selenocystathionine L-homocysteine-lyase (deaminating) (MNXR15847_i), EC 4.4.1.8
   2 H(+) + NH4(+) + pyruvate + selenohomocysteine <-> 2 H(+) + L-selenocystathionine + H2O  (intracellular)
   Genes: TtJL18_0425

7. Se-methyl-L-selenocysteine methaneselenol-lyase (deaminating; pyruvate-forming) (MNXR61123_i), EC 4.4.1.16
   H2O + Se-methyl-L-selenocysteine zwitterion <-> NH4(+) + pyruvate + methylselenol  (intracellular)
   Genes: TtJL18_0310

8. methaneselenol:NADP+ oxidoreductase (MNXR61128_i), EC 1.8.1.9
   2 H2O + 2 NADP(+) + methylselenol <-> 2 H(+) + Methylselenic acid + 2 NADPH  (intracellular)
   Genes: TtJL18_0837 or TtJL18_1615 or TtJL18_2001